One subsystem of HS (PaulineGHG/aucomana), a genome-scale metabolic model of an organism or community that the file does not name: 7 reactions and 16 genes.

1. inosine-5'-monophosphate dehydrogenase
   NAD+ + IMP + H2O <-> XMP + NADH + H+  (cytosol)
   Genes: (CP000802_1_3392) or (CP000802_1_0704) or (CP000802_1_2835) or (CP000802_1_2645)

2. multifunctional protein SurE
   XMP + H2O -> xanthosine + phosphate  (cytosol)
   Genes: (CP000802_1_0718) or (CP000802_1_0557) or (CP000802_1_2873) or (CP000802_1_2429) or (CP000802_1_4606)

3. nonspecific ribonucleoside hydrolase RihC
   xanthosine + H2O -> D-ribofuranose + xanthine  (cytosol)
   Genes: (CP000802_1_0032) or (CP000802_1_2288)

4. xanthine dehydrogenase, iron-sulfur binding subunit
   xanthine + H2O + NAD+ <-> urate + NADH + H+  (cytosol)
   Genes: (CP000802_1_3022) or (CP000802_1_3023) or (CP000802_1_3021) or (CP000802_1_3030)

5. Inosine 5'-monophosphate phosphohydrolase
   IMP + H2O -> inosine + phosphate  (cytosol)
   Genes: CP000802_1_0557

6. inosine-uridine preferring nucleoside hydrolase
   inosine + H2O -> D-ribofuranose + hypoxanthine  (cytosol)
   Genes: (CP000802_1_0695) or (CP000802_1_0032)

7. xanthine dehydrogenase, iron-sulfur binding subunit
   hypoxanthine + NAD+ + H2O -> NADH + xanthine + H+  (cytosol)
   Genes: (CP000802_1_3022) or (CP000802_1_3023) or (CP000802_1_3021) or (CP000802_1_3030)

Genes: CP000802_1_3392, CP000802_1_0704, CP000802_1_2835, CP000802_1_2645, CP000802_1_0695, CP000802_1_0032, CP000802_1_0557, CP000802_1_3022, CP000802_1_3023, CP000802_1_3021, CP000802_1_3030, CP000802_1_2288, CP000802_1_0718, CP000802_1_2873, CP000802_1_2429, CP000802_1_4606

Subsystem: adenosine nucleotides degradation I